Path2Models BMID000000140466: Sulfur metabolism
Organism: Macaca mulatta
7 reactions and 7 genes.
The model assigns no subsystems; reactions are grouped by the KEGG pathway of their KEGG reaction, so a group may be only a fragment of its pathway. Arrows are two-way because the pipeline did not curate directions.

- H(+) + 3'-phosphoadenosine-5'-phosphosulfate + ADP <=> adenosine 5'-phosphosulfate + ATP in the intracellular. ATP:adenylylsulfate 3'-phosphotransferase (EC 2.7.1.25), encoded by PAPSS1 or PAPSS2 or BPNT2 or BPNT1.
- H(+) + ATP + sulfate <=> diphosphate(3-) + adenosine 5'-phosphosulfate in the intracellular. ATP:sulfate adenylyltransferase (EC 2.7.7.4), encoded by PAPSS1 or PAPSS2.
- H2O + 3'-phosphoadenosine-5'-phosphosulfate <=> adenosine 5'-phosphosulfate + phosphate in the intracellular. 3'-Phospho-5'-adenylyl sulfate 3'-phosphohydrolase (EC 3.1.3.7), encoded by BPNT2 or BPNT1 or PAPSS1 or PAPSS2.
- H(+) + sulfate + ADP <=> adenosine 5'-phosphosulfate + phosphate in the intracellular. ADP:sulfate adenylyltransferase (EC 2.7.7.5), encoded by PAPSS1 or PAPSS2.
- H2O + adenosine 5'-phosphosulfate <=> 2 H(+) + AMP + sulfate in the intracellular. Adenylylsulfate sulfohydrolase (EC 3.6.2.1), encoded by PAPSS1 or PAPSS2.
- H2O + 3'-phosphoadenosine-5'-phosphosulfate <=> 2 H(+) + adenosine 3',5'-bisphosphate + sulfate in the intracellular. 3'-phosphoadenylyl-sulfate sulfohydrolase (EC 2.8.2.-, 3.6.1.9, 3.6.2.2), encoded by ENPP1 or ENPP3.
- H2O + dioxygen + HSO(3)(-) <=> H(+) + hydrogen peroxide + sulfate in the intracellular. Sulfite:oxygen oxidoreductase (EC 1.8.3.1), encoded by SUOX.